# Pantothenate and CoA biosynthesis - Sulfolobus acidocaldarius Ron12/I
KEGG pathway sacr00770
Organism: Sulfolobus acidocaldarius Ron12/I (Prokaryotes > Archaea > Thermoproteota > Sulfolobus)
The steps and any description are KEGG's general ones. This genome's genes are matched to them by orthology.
Only part of this genome's gene assignments is listed here.
Class: Metabolism > Metabolism of cofactors and vitamins

## Reactions
- 3-Methyl-2-oxobutanoic acid => 2-Dehydropantoate. 5,10-Methylenetetrahydrofolate + 3-Methyl-2-oxobutanoic acid + H2O <=> Tetrahydrofolate + 2-Dehydropantoate (R01226, EC 2.1.2.11). Catalysed by 3-methyl-2-oxobutanoate hydroxymethyltransferase: panB (SacRon12I_04590).
- D-4'-Phosphopantothenate => (R)-4'-Phosphopantothenoyl-L-cysteine. CTP + D-4'-Phosphopantothenate + L-Cysteine <=> CMP + Diphosphate + (R)-4'-Phosphopantothenoyl-L-cysteine (R04231, EC 6.3.2.5). Catalysed by phosphopantothenoylcysteine decarboxylase / phosphopantothenate---cysteine ligase: SacRon12I_02240.
- (R)-4'-Phosphopantothenoyl-L-cysteine => Pantetheine 4'-phosphate. (R)-4'-Phosphopantothenoyl-L-cysteine <=> Pantetheine 4'-phosphate + CO2 (R03269, EC 4.1.1.36). Catalysed by phosphopantothenoylcysteine decarboxylase / phosphopantothenate---cysteine ligase: SacRon12I_02240.
- 3-Aminopropanal => beta-Alanine. 3-Aminopropanal + NAD+ + H2O <=> beta-Alanine + NADH + H+ (R00904, EC 1.2.1.3). Catalysed by aldehyde dehydrogenase (NAD+): SacRon12I_09100.
- Pyruvate => (S)-2-Acetolactate. (S)-2-Acetolactate + CO2 <=> 2 Pyruvate (R00226, EC 2.2.1.6). Catalysed by acetolactate synthase I/II/III large subunit: SacRon12I_07580.
- 3-Ureidopropionate => beta-Alanine. 3-Ureidopropionate + H2O <=> beta-Alanine + CO2 + Ammonia (R00905, EC 3.5.1.6). Catalysed by beta-ureidopropionase / N-carbamoyl-L-amino-acid hydrolase: SacRon12I_10630.
